Pathway: Metabolic pathways - Bordetella pseudohinzii (part 5 of 8)
KEGG pathway bpdz01100
Organism: Bordetella pseudohinzii (Prokaryotes > Bacteria > Betaproteobacteria > Bordetella)
The steps and any description are KEGG's general ones. This genome's genes are matched to them by orthology.

## Leucine degradation, leucine => acetoacetate + acetyl-CoA (module M00036, partly present)
(4) Enzyme N6-(dihydrolipoyl)lysine <=> Enzyme N6-(lipoyl)lysine. Reaction R07618 (BBN53_06335, BBN53_08665, BBN53_10880), as in step 6 of module M00009.
(5) From the product of step 3: 3-Methylbutanoyl-CoA <=> 3-Methylcrotonyl-CoA. 3-Methylbutanoyl-CoA + FAD <=> 3-Methylcrotonyl-CoA + FADH2 (R04095, EC 1.3.8.4, 1.3.8.7). Catalysed by acyl-CoA dehydrogenase: BBN53_02395, BBN53_08970, BBN53_10125, BBN53_10710, BBN53_13440, BBN53_17435, BBN53_17995; isovaleryl-CoA dehydrogenase: BBN53_00345.
(6) 3-Methylcrotonyl-CoA <=> 3-Methylglutaconyl-CoA. ATP + 3-Methylcrotonyl-CoA + HCO3- <=> ADP + Orthophosphate + 3-Methylglutaconyl-CoA (R04138, EC 6.4.1.4). Catalysed by 3-methylcrotonyl-CoA carboxylase alpha subunit: BBN53_00330; 3-methylcrotonyl-CoA carboxylase beta subunit: BBN53_00335.
(7) 3-Methylglutaconyl-CoA <=> (S)-3-Hydroxy-3-methylglutaryl-CoA. Reaction R02085. No gene is listed for this step.
(8) (S)-3-Hydroxy-3-methylglutaryl-CoA <=> Acetoacetate. (S)-3-Hydroxy-3-methylglutaryl-CoA <=> Acetyl-CoA + Acetoacetate (R01360, EC 4.1.3.4). Catalysed by hydroxymethylglutaryl-CoA lyase: BBN53_17990, BBN53_19525.

## NAD biosynthesis, aspartate => quinolinate => NAD (module M00115, partly present)
(1) L-Aspartate <=> Iminoaspartate. L-Aspartate + NAD+ <=> Iminoaspartate + NADH + H+ (R07410, EC 1.4.1.21). Catalysed by aspartate dehydrogenase: BBN53_14650. Alternatively: L-Aspartate + NADP+ <=> Iminoaspartate + NADPH + H+ (R07407, EC 1.4.1.21). Catalysed by aspartate dehydrogenase: BBN53_14650.
(2) Iminoaspartate <=> Quinolinate. Reaction R04292. No gene is listed for this step.
(3) Quinolinate <=> Nicotinate D-ribonucleotide. Reaction R03348 (BBN53_02950), as in step 7 of module M00912.
(4) Nicotinate D-ribonucleotide <=> Deamino-NAD+. Reaction R03005 (BBN53_07175), as in step 8 of module M00912.
(5) Deamino-NAD+ <=> NAD+. Reaction R00257 (BBN53_08535), as in step 9 of module M00912.

## Pyridoxal phosphate biosynthesis, erythrose-4P => pyridoxal-P (module M00124, partly present)
(1) D-Erythrose 4-phosphate <=> 4-Phospho-D-erythronate. Reaction R01825. No gene is listed for this step.
(2) 4-Phospho-D-erythronate <=> 2-Oxo-3-hydroxy-4-phosphobutanoate. Reaction R04210. No gene is listed for this step.
(3) 2-Oxo-3-hydroxy-4-phosphobutanoate <=> O-Phospho-4-hydroxy-L-threonine. O-Phospho-4-hydroxy-L-threonine + 2-Oxoglutarate <=> 2-Oxo-3-hydroxy-4-phosphobutanoate + L-Glutamate (R05085, EC 2.6.1.52). Catalysed by phosphoserine aminotransferase: BBN53_06615.
(4) O-Phospho-4-hydroxy-L-threonine <=> 2-Amino-3-oxo-4-phosphonooxybutyrate. O-Phospho-4-hydroxy-L-threonine + NAD+ <=> 2-Amino-3-oxo-4-phosphonooxybutyrate + NADH + H+ (R05681, EC 1.1.1.262). Catalysed by 4-hydroxythreonine-4-phosphate dehydrogenase: BBN53_07405, BBN53_13495.
(5) 2-Amino-3-oxo-4-phosphonooxybutyrate <=> 3-Amino-2-oxopropyl phosphate. 2-Amino-3-oxo-4-phosphonooxybutyrate <=> 3-Amino-2-oxopropyl phosphate + CO2 (R07406, EC 1.1.1.262). Catalysed by 4-hydroxythreonine-4-phosphate dehydrogenase: BBN53_07405, BBN53_13495.
(6) 3-Amino-2-oxopropyl phosphate <=> Pyridoxine phosphate. 3-Amino-2-oxopropyl phosphate + 1-Deoxy-D-xylulose 5-phosphate <=> Pyridoxine phosphate + Orthophosphate + 2 H2O (R05838, EC 2.6.99.2). Catalysed by pyridoxine 5-phosphate synthase: BBN53_14765.
(7) Pyridoxine phosphate <=> Pyridoxal phosphate. Pyridoxine phosphate + Oxygen <=> Hydrogen peroxide + Pyridoxal phosphate (R00278, EC 1.4.3.5). Catalysed by pyridoxamine 5'-phosphate oxidase: BBN53_04055.

## Nicotinate degradation, nicotinate => fumarate (module M00622, partly present)
(1) Nicotinate <=> 6-Hydroxynicotinate. Reaction R09473. No gene is listed for this step.
(2) 6-Hydroxynicotinate <=> 2,5-Dihydroxypyridine. Reaction R08764. No gene is listed for this step.
(3) 2,5-Dihydroxypyridine <=> N-Formylmaleamic acid. 2,5-Dihydroxypyridine + Oxygen <=> N-Formylmaleamic acid (R09125, EC 1.13.11.9). Catalysed by 2,5-dihydroxypyridine 5,6-dioxygenase: BBN53_17720.
(4) N-Formylmaleamic acid <=> Maleamate. N-Formylmaleamic acid + H2O <=> Maleamate + Formate (R09126, EC 3.5.1.106). Catalysed by N-formylmaleamate deformylase: BBN53_17725.
(5) Maleamate <=> Maleic acid. Maleic acid + Ammonia <=> Maleamate + H2O (R03540, EC 3.5.1.107). Catalysed by maleamate amidohydrolase: BBN53_11420, BBN53_16860, BBN53_17715.
(6) Maleic acid <=> Fumarate (R01087, EC 5.2.1.1). Catalysed by maleate isomerase: BBN53_16080, BBN53_17365, BBN53_17730.

## Semi-phosphorylative Entner-Doudoroff pathway, gluconate => glycerate-3P (module M00308, partly present)
(1) D-Gluconic acid <=> 2-Dehydro-3-deoxy-D-gluconate. Reaction R01538. No gene is listed for this step.
(2) 2-Dehydro-3-deoxy-D-gluconate <=> 2-Dehydro-3-deoxy-6-phospho-D-gluconate. ATP + 2-Dehydro-3-deoxy-D-gluconate <=> ADP + 2-Dehydro-3-deoxy-6-phospho-D-gluconate (R01541, EC 2.7.1.45). Catalysed by 2-dehydro-3-deoxygluconokinase: BBN53_04120.
(3) 2-Dehydro-3-deoxy-6-phospho-D-gluconate <=> D-Glyceraldehyde 3-phosphate + Pyruvate (R05605, EC 4.1.2.14). Catalysed by 2-dehydro-3-deoxyphosphogluconate aldolase / (4S)-4-hydroxy-2-oxoglutarate aldolase: BBN53_04115.
(4) D-Glyceraldehyde 3-phosphate <=> 3-Phospho-D-glyceroyl phosphate. Reaction R01061 (BBN53_14355), as in step 5 of module M00003.
(5) 3-Phospho-D-glyceroyl phosphate <=> 3-Phospho-D-glycerate. Reaction R01512 (BBN53_14350), as in step 4 of module M00003.

## Adenine ribonucleotide degradation, AMP => Urate (module M00958, partly present)
(1) AMP <=> IMP. Reaction R00181. No gene is listed for this step.
(2) IMP <=> Inosine. IMP + H2O <=> Inosine + Orthophosphate (R01126, EC 3.1.3.5). Catalysed by 5'-nucleotidase: BBN53_19010; 5'/3'-nucleotidase: BBN53_10935; 5'-nucleotidase / UDP-sugar diphosphatase: BBN53_03660.
(3) From the substrate of step 1: AMP <=> Adenosine. AMP + H2O <=> Adenosine + Orthophosphate (R00183, EC 3.1.3.5). Catalysed by 5'-nucleotidase: BBN53_19010; 5'/3'-nucleotidase: BBN53_10935; 5'-nucleotidase / UDP-sugar diphosphatase: BBN53_03660.
(4) Adenosine <=> Inosine. Adenosine + H2O <=> Inosine + Ammonia (R01560, EC 3.5.4.4). Catalysed by purine-nucleoside/S-methyl-5'-thioadenosine phosphorylase / adenosine deaminase: BBN53_06415.
(5) Inosine <=> Hypoxanthine. Inosine + Orthophosphate <=> Hypoxanthine + alpha-D-Ribose 1-phosphate (R01863, EC 2.4.2.1). Catalysed by purine-nucleoside/S-methyl-5'-thioadenosine phosphorylase / adenosine deaminase: BBN53_06415.
(6) Hypoxanthine <=> Xanthine. Reaction R01768 or R01769. No gene is listed for this step.
(7) Xanthine <=> Urate. Reaction R02103 or R02107. No gene is listed for this step.

## C1-unit interconversion, prokaryotes (module M00140, partly present)
(1) Tetrahydrofolate <=> 5,10-Methylenetetrahydrofolate. Reaction R00945 (glyA), as in step 6 of module M00532.
(2) 5,10-Methylenetetrahydrofolate <=> 5,10-Methenyltetrahydrofolate. 5,10-Methylenetetrahydrofolate + NADP+ <=> 5,10-Methenyltetrahydrofolate + NADPH (R01220, EC 1.5.1.5). Catalysed by methylenetetrahydrofolate dehydrogenase (NADP+) / methenyltetrahydrofolate cyclohydrolase: BBN53_08640.
(3) 5,10-Methenyltetrahydrofolate <=> 10-Formyltetrahydrofolate. 5,10-Methenyltetrahydrofolate + H2O <=> 10-Formyltetrahydrofolate + H+ (R01655, EC 3.5.4.9). Catalysed by methylenetetrahydrofolate dehydrogenase (NADP+) / methenyltetrahydrofolate cyclohydrolase: BBN53_08640.
(4) 10-Formyltetrahydrofolate <=> Tetrahydrofolate. Reaction R00943. No gene is listed for this step.

## Biotin biosynthesis, pimeloyl-ACP/CoA => biotin (module M00123, partly present)
(1) Pimeloyl-[acyl-carrier protein] <=> 8-Amino-7-oxononanoate. Pimeloyl-[acyl-carrier protein] + L-Alanine <=> 8-Amino-7-oxononanoate + Acyl-carrier protein + CO2 (R10124, EC 2.3.1.47). Catalysed by 8-amino-7-oxononanoate synthase: BBN53_03595.
(2) New starting compound: Pimeloyl-CoA <=> 8-Amino-7-oxononanoate. Pimeloyl-CoA + L-Alanine <=> 8-Amino-7-oxononanoate + CoA + CO2 (R03210, EC 2.3.1.47). Catalysed by 8-amino-7-oxononanoate synthase: BBN53_03595.
(3) 8-Amino-7-oxononanoate <=> 7,8-Diaminononanoate. Reaction R03231. No gene is listed for this step.
(4) 7,8-Diaminononanoate <=> Dethiobiotin. Reaction R03182. No gene is listed for this step.
(5) Dethiobiotin <=> Biotin. Dethiobiotin + Sulfur donor + 2 S-Adenosyl-L-methionine + 2 e- + 2 H+ <=> Biotin + 2 L-Methionine + 2 5'-Deoxyadenosine (R01078, EC 2.8.1.6). Catalysed by biotin synthase: BBN53_14560.

## Assimilatory sulfate reduction, sulfate => H2S (module M00176, partly present)
(1) Sulfate <=> Adenylyl sulfate. ATP + Sulfate <=> Diphosphate + Adenylyl sulfate (R00529, EC 2.7.7.4). Catalysed by sulfate adenylyltransferase subunit 1: BBN53_06750; sulfate adenylyltransferase subunit 2: BBN53_06745.
(2) Adenylyl sulfate <=> 3'-Phosphoadenylyl sulfate. Reaction R00509. No gene is listed for this step.
(3) 3'-Phosphoadenylyl sulfate <=> Sulfite. Thioredoxin + 3'-Phosphoadenylyl sulfate <=> Thioredoxin disulfide + Sulfite + Adenosine 3',5'-bisphosphate (R02021, EC 1.8.4.8). Catalysed by phosphoadenosine phosphosulfate reductase: BBN53_06740.
(4) Sulfite <=> Hydrogen sulfide. Hydrogen sulfide + 3 NADP+ + 3 H2O <=> Sulfite + 3 NADPH + 3 H+ (R00858, EC 1.8.1.2). Catalysed by sulfite reductase (NADPH) flavoprotein alpha-component: BBN53_15070; sulfite reductase (NADPH) hemoprotein beta-component: BBN53_19140.

## Isoleucine biosynthesis, pyruvate => 2-oxobutanoate (module M00535, partly present)
(1) Pyruvate <=> (R)-2-Methylmalate. Reaction R07399. No gene is listed for this step.
(2) (R)-2-Methylmalate <=> 2-Methylmaleate. (R)-2-Methylmalate <=> 2-Methylmaleate + H2O (R03896, EC 4.2.1.35). Catalysed by 3-isopropylmalate/(R)-2-methylmalate dehydratase large subunit: BBN53_09890, BBN53_12835, BBN53_13830, BBN53_19785; 3-isopropylmalate/(R)-2-methylmalate dehydratase small subunit: BBN53_09885, BBN53_12830, BBN53_19780.
(3) 2-Methylmaleate <=> D-erythro-3-Methylmalate. 2-Methylmaleate + H2O <=> D-erythro-3-Methylmalate (R03898, EC 4.2.1.35). Catalysed by 3-isopropylmalate/(R)-2-methylmalate dehydratase large subunit: BBN53_09890, BBN53_12835, BBN53_13830, BBN53_19785; 3-isopropylmalate/(R)-2-methylmalate dehydratase small subunit: BBN53_09885, BBN53_12830, BBN53_19780.
(4) D-erythro-3-Methylmalate <=> 2-Oxobutanoate. 2-Oxobutanoate + CO2 + NADH + H+ <=> D-erythro-3-Methylmalate + NAD+ (R00994, EC 1.1.1.85). Catalysed by 3-isopropylmalate dehydrogenase: BBN53_12825.

## Catechol ortho-cleavage, catechol => 3-oxoadipate (module M00568, partly present)
(1) Catechol <=> cis,cis-Muconate. Reaction R00817. No gene is listed for this step.
(2) cis,cis-Muconate <=> (S)-5-Oxo-2,5-dihydrofuran-2-acetate (R06989, EC 5.5.1.1). Catalysed by muconate cycloisomerase: BBN53_02800.
(3) (S)-5-Oxo-2,5-dihydrofuran-2-acetate <=> 2-Oxo-2,3-dihydrofuran-5-acetate (R06990, EC 5.3.3.4). Catalysed by muconolactone D-isomerase: BBN53_19100.
(4) 2-Oxo-2,3-dihydrofuran-5-acetate <=> 3-Oxoadipate. 2-Oxo-2,3-dihydrofuran-5-acetate + H2O <=> 3-Oxoadipate (R02991, EC 3.1.1.24). Catalysed by 3-oxoadipate enol-lactonase: BBN53_15805, BBN53_19110.

## Thiamine salvage pathway, HMP/HET => TMP (module M00899, partly present)
(1) 5-(2-Hydroxyethyl)-4-methylthiazole <=> 4-Methyl-5-(2-phosphooxyethyl)thiazole. Reaction R04448. No gene is listed for this step.
(2) New starting compound: 4-Amino-5-hydroxymethyl-2-methylpyrimidine <=> 4-Amino-2-methyl-5-(phosphooxymethyl)pyrimidine. ATP + 4-Amino-5-hydroxymethyl-2-methylpyrimidine <=> ADP + 4-Amino-2-methyl-5-(phosphooxymethyl)pyrimidine (R03471, EC 2.7.1.49). Catalysed by hydroxymethylpyrimidine/phosphomethylpyrimidine kinase: BBN53_02140, BBN53_02430.
(3) 4-Amino-2-methyl-5-(phosphooxymethyl)pyrimidine <=> 4-Amino-5-hydroxymethyl-2-methylpyrimidine diphosphate. Reaction R04509 (BBN53_02140, BBN53_02430), as in step 7 of module M00127.
(4) 4-Amino-5-hydroxymethyl-2-methylpyrimidine diphosphate + 4-Methyl-5-(2-phosphooxyethyl)thiazole <=> Thiamin monophosphate. 4-Amino-5-hydroxymethyl-2-methylpyrimidine diphosphate + 4-Methyl-5-(2-phosphooxyethyl)thiazole <=> Diphosphate + Thiamin monophosphate (R03223, EC 2.5.1.3). Catalysed by thiamine-phosphate pyrophosphorylase: BBN53_02425.

## C10-C20 isoprenoid biosynthesis, bacteria (module M00364, partly present)
(1) Dimethylallyl diphosphate + Isopentenyl diphosphate <=> Geranyl diphosphate. Dimethylallyl diphosphate + Isopentenyl diphosphate <=> Diphosphate + Geranyl diphosphate (R01658, EC 2.5.1.1). Catalysed by farnesyl diphosphate synthase: BBN53_07355.
(2) Geranyl diphosphate + Isopentenyl diphosphate <=> trans,trans-Farnesyl diphosphate. Geranyl diphosphate + Isopentenyl diphosphate <=> Diphosphate + trans,trans-Farnesyl diphosphate (R02003, EC 2.5.1.10). Catalysed by farnesyl diphosphate synthase: BBN53_07355.
(3) trans,trans-Farnesyl diphosphate + Isopentenyl diphosphate <=> Geranylgeranyl diphosphate. Reaction R02061. No gene is listed for this step.

## Methionine degradation (module M00035, partly present)
(1) L-Methionine <=> S-Adenosyl-L-methionine. Orthophosphate + Diphosphate + S-Adenosyl-L-methionine <=> ATP + L-Methionine + H2O (R00177, EC 2.5.1.6). Catalysed by S-adenosylmethionine synthetase: BBN53_19800.
(2) S-Adenosyl-L-methionine <=> S-Adenosyl-L-homocysteine. Reaction R04858. No gene is listed for this step.
(3) S-Adenosyl-L-homocysteine <=> L-Homocysteine. S-Adenosyl-L-homocysteine + H2O <=> Adenosine + L-Homocysteine (R00192, EC 3.13.2.1). Catalysed by adenosylhomocysteinase: BBN53_19760.
(4) L-Serine + L-Homocysteine <=> L-Cystathionine. Reaction R01290. No gene is listed for this step.

## Polyamine biosynthesis, arginine => agmatine => putrescine => spermidine (module M00133, partly present)
(1) L-Arginine <=> Agmatine. L-Arginine <=> Agmatine + CO2 (R00566, EC 4.1.1.19). Catalysed by arginine decarboxylase: BBN53_18340.
(2) Agmatine <=> Putrescine. Reaction R01157. No gene is listed for this step.
(3) New starting compound: S-Adenosyl-L-methionine <=> S-Adenosylmethioninamine. Reaction R00178. No gene is listed for this step.
(4) S-Adenosylmethioninamine + Putrescine <=> Spermidine. S-Adenosylmethioninamine + Putrescine <=> 5'-Methylthioadenosine + Spermidine (R01920, EC 2.5.1.16). Catalysed by spermidine synthase: BBN53_09805.

## UDP-Glc biosynthesis, Glc => UDP-Glc (module M00549, partly present)
(1) alpha-D-Glucose <=> alpha-D-Glucose 6-phosphate. Reaction R01786 or R02189. No gene is listed for this step.
(2) alpha-D-Glucose 6-phosphate <=> D-Glucose 1-phosphate. D-Glucose 1-phosphate <=> alpha-D-Glucose 6-phosphate (R00959, EC 5.4.2.2). Catalysed by phosphomannomutase / phosphoglucomutase: BBN53_18145.
(3) D-Glucose 1-phosphate <=> UDP-glucose. UTP + D-Glucose 1-phosphate <=> Diphosphate + UDP-glucose (R00289, EC 2.7.7.9). Catalysed by UTP--glucose-1-phosphate uridylyltransferase: BBN53_16985.

## Guanine ribonucleotide degradation, GMP => Urate (module M00959, partly present)
(1) GMP <=> Guanosine. GMP + H2O <=> Guanosine + Orthophosphate (R01227, EC 3.1.3.5). Catalysed by 5'-nucleotidase: BBN53_19010; 5'/3'-nucleotidase: BBN53_10935; 5'-nucleotidase / UDP-sugar diphosphatase: BBN53_03660.
(2) Guanosine <=> Guanine. Guanosine + Orthophosphate <=> Guanine + alpha-D-Ribose 1-phosphate (R02147, EC 2.4.2.1). Catalysed by purine-nucleoside/S-methyl-5'-thioadenosine phosphorylase / adenosine deaminase: BBN53_06415.
(3) Guanine <=> Xanthine. Reaction R01676. No gene is listed for this step.
(4) Xanthine <=> Urate. Reaction R02103 or R02107. No gene is listed for this step.

## GDP-DDmanHep biosynthesis, sedoheptulose-7P => GDP-DDmanHep (module M01028, partly present)
(1) Sedoheptulose 7-phosphate <=> D-glycero-alpha-D-manno-Heptose 7-phosphate (R09769, EC 5.3.1.28). Catalysed by D-sedoheptulose 7-phosphate isomerase: BBN53_01815.
(2) D-glycero-alpha-D-manno-Heptose 7-phosphate <=> D-glycero-alpha-D-manno-Heptose 1,7-bisphosphate. Reaction R09770. No gene is listed for this step.
(3) D-glycero-alpha-D-manno-Heptose 1,7-bisphosphate <=> D-glycero-alpha-D-manno-Heptose 1-phosphate. D-glycero-alpha-D-manno-Heptose 1,7-bisphosphate + H2O <=> D-glycero-alpha-D-manno-Heptose 1-phosphate + Orthophosphate (R09771, EC 3.1.3.83). Catalysed by D-glycero-D-manno-heptose 1,7-bisphosphate phosphatase: BBN53_03920.
(4) D-glycero-alpha-D-manno-Heptose 1-phosphate <=> GDP-D-glycero-alpha-D-manno-heptose. Reaction R09772. No gene is listed for this step.

## Further reactions
  3-Hydroxypropionyl-CoA <=> Propenoyl-CoA. 3-Hydroxypropionyl-CoA <=> Propenoyl-CoA + H2O (R03045, EC 4.2.1.17). Catalysed by enoyl-CoA hydratase: BBN53_01415; 3-hydroxyacyl-CoA dehydrogenase / enoyl-CoA hydratase / 3-hydroxybutyryl-CoA epimerase: BBN53_10115, BBN53_15480.
  (3S)-Citramalyl-CoA <=> Acetyl-CoA + Pyruvate (R00237, EC 4.1.3.25). Catalysed by (S)-citramalyl-CoA lyase: BBN53_03955.
  2-Hydroxymuconate <=> gamma-Oxalocrotonate (R03966, EC 5.3.2.6). Catalysed by 4-oxalocrotonate tautomerase: BBN53_05060, BBN53_15810.
  2-Hydroxy-5-methyl-cis,cis-muconate <=> 2-Oxo-5-methyl-cis-muconate (R05389, EC 5.3.2.6). Catalysed by 4-oxalocrotonate tautomerase: BBN53_05060, BBN53_15810.
  3-Oxo-OPC8-CoA <=> OPC6-CoA. OPC6-CoA + Acetyl-CoA <=> CoA + 3-Oxo-OPC8-CoA (R07891, EC 2.3.1.16). Catalysed by acetyl-CoA acyltransferase: BBN53_11460, BBN53_13590, BBN53_15495.
  3-Oxo-OPC6-CoA <=> OPC4-CoA. OPC4-CoA + Acetyl-CoA <=> CoA + 3-Oxo-OPC6-CoA (R07895, EC 2.3.1.16). Catalysed by acetyl-CoA acyltransferase: BBN53_11460, BBN53_13590, BBN53_15495.
  3-Oxo-OPC4-CoA <=> (+)-7-Isojasmonic acid CoA. (+)-7-Isojasmonic acid CoA + Acetyl-CoA <=> CoA + 3-Oxo-OPC4-CoA (R07899, EC 2.3.1.16). Catalysed by acetyl-CoA acyltransferase: BBN53_11460, BBN53_13590, BBN53_15495.
  Acetoacetyl-CoA <=> (R)-3-Hydroxybutanoyl-CoA. (R)-3-Hydroxybutanoyl-CoA + NADP+ <=> Acetoacetyl-CoA + NADPH + H+ (R01977, EC 1.1.1.36). Catalysed by acetoacetyl-CoA reductase: BBN53_06425, BBN53_09370.
  2-Oxoglutarate <=> L-Glutamate. L-Glutamate + NADP+ + H2O <=> 2-Oxoglutarate + Ammonia + NADPH + H+ (R00248, EC 1.4.1.13, 1.4.1.3, 1.4.1.4). Catalysed by glutamate dehydrogenase (NAD(P)+): BBN53_09235; glutamate dehydrogenase (NADP+): BBN53_01660; glutamate synthase (NADPH) large chain: BBN53_00745; glutamate synthase (NADPH) small chain: gltD (BBN53_00740).
  D-Erythrose 4-phosphate + Glycerone phosphate <=> Sedoheptulose 1,7-bisphosphate. Sedoheptulose 1,7-bisphosphate <=> Glycerone phosphate + D-Erythrose 4-phosphate (R01829, EC 4.1.2.13). Catalysed by fructose-bisphosphate aldolase, class II: BBN53_14135.
  5'-Methylthioadenosine <=> 5-Methylthio-D-ribose. 5'-Methylthioadenosine + H2O <=> Adenine + 5-Methylthio-D-ribose (R01401, EC 3.2.2.9). Catalysed by adenosylhomocysteine nucleosidase: BBN53_19690.
  5'-Methylthioadenosine <=> S-Methyl-5-thio-D-ribose 1-phosphate. 5'-Methylthioadenosine + Orthophosphate <=> Adenine + S-Methyl-5-thio-D-ribose 1-phosphate (R01402, EC 2.4.2.28). Catalysed by purine-nucleoside/S-methyl-5'-thioadenosine phosphorylase / adenosine deaminase: BBN53_06415.
  4-Methylthio-2-oxobutanoic acid <=> L-Methionine. 4-Methylthio-2-oxobutanoic acid + L-Glutamate <=> L-Methionine + 2-Oxoglutarate (R07396, EC 2.6.1.57). Catalysed by aromatic-amino-acid transaminase: BBN53_12465.
  Geranylgeranyl diphosphate <=> Prephytoene diphosphate. 2 Geranylgeranyl diphosphate <=> Diphosphate + Prephytoene diphosphate (R02065, EC 2.5.1.32). Catalysed by 15-cis-phytoene synthase: BBN53_15030.
  Prephytoene diphosphate <=> 15-cis-Phytoene. Prephytoene diphosphate <=> Diphosphate + 15-cis-Phytoene (R04218, EC 2.5.1.32). Catalysed by 15-cis-phytoene synthase: BBN53_15030.
  trans-Anhydromevalonate 5-phosphate <=> Isopentenyl phosphate. trans-Anhydromevalonate 5-phosphate <=> Isopentenyl phosphate + CO2 (R12895, EC 4.1.1.126). Catalysed by flavin prenyltransferase: BBN53_19150.
  L-2-Aminoadipate <=> 2-Oxoadipate. L-2-Aminoadipate + 2-Oxoglutarate <=> 2-Oxoadipate + L-Glutamate (R01939, EC 2.6.1.39). Catalysed by 2-aminoadipate transaminase: BBN53_19540, BBN53_20055.
  D-Glycerate <=> 2-Phospho-D-glycerate. D-Glycerate + ATP <=> 2-Phospho-D-glycerate + ADP (R08572, EC 2.7.1.165). Catalysed by glycerate 2-kinase: BBN53_03860.
  alpha-D-Glucose 6-phosphate <=> beta-D-Glucose 6-phosphate (R02739, EC 5.3.1.9). Catalysed by glucose-6-phosphate isomerase: BBN53_18150.
  Demethylmenaquinol <=> Menaquinol. Demethylmenaquinol + S-Adenosyl-L-methionine <=> Menaquinol + S-Adenosyl-L-homocysteine (R09736, EC 2.1.1.163). Catalysed by demethylmenaquinone methyltransferase / 2-methoxy-6-polyprenyl-1,4-benzoquinol methylase: BBN53_02040.
  UDP-glucose <=> UDP-glucuronate. UDP-glucose + H2O + 2 NAD+ <=> UDP-glucuronate + 2 NADH + 2 H+ (R00286, EC 1.1.1.22). Catalysed by UDPglucose 6-dehydrogenase: BBN53_00870.
  Cob(II)yrinate a,c diamide <=> Adenosyl cobyrinate a,c diamide. 2 ATP + 2 Cob(II)yrinate a,c diamide + [Reduced NADPH---hemoprotein reductase] <=> 2 Triphosphate + 2 Adenosyl cobyrinate a,c diamide + [Oxidized NADPH---hemoprotein reductase] (R12184, EC 2.5.1.17). Catalysed by cob(I)alamin adenosyltransferase: BBN53_19890.
  Coproporphyrin III <=> Fe-coproporphyrin III. Fe-coproporphyrin III + 2 H+ <=> Coproporphyrin III + Fe2+ (R11329, EC 4.99.1.9). Catalysed by protoporphyrin/coproporphyrin ferrochelatase: BBN53_16730.
  Oxaloacetate <=> L-Aspartate. L-Aspartate + 2-Oxoglutarate <=> Oxaloacetate + L-Glutamate (R00355, EC 2.6.1.1). Catalysed by aspartate aminotransferase: BBN53_18945.
  N-Acetyl-L-citrulline <=> L-Citrulline. N-Acetyl-L-citrulline + H2O <=> Acetate + L-Citrulline (R09107, EC 3.5.1.16). Catalysed by acetylornithine deacetylase: BBN53_05860, BBN53_16100.
  Anthraniloyl-CoA <=> 2-Methylquinolin-4-ol. Anthraniloyl-CoA + 2 Malonyl-CoA <=> 2-Methylquinolin-4-ol + 3 CO2 + 3 CoA (R12049, EC 2.3.1.-). Catalysed by acyl carrier protein: BBN53_05955.
  Indoleglycerol phosphate <=> Indole. Indoleglycerol phosphate <=> Indole + D-Glyceraldehyde 3-phosphate (R02340, EC 4.2.1.20). Catalysed by tryptophan synthase alpha chain: BBN53_05870; tryptophan synthase beta chain: BBN53_05865.
  Acetate <=> Acetyl-CoA. ATP + Acetate + CoA <=> AMP + Diphosphate + Acetyl-CoA (R00235, EC 6.2.1.1). Catalysed by acetyl-CoA synthetase: BBN53_06085, BBN53_06210, BBN53_09585.
  L-Gulonate <=> L-Gulono-1,4-lactone. L-Gulono-1,4-lactone + H2O <=> L-Gulonate (R02933, EC 3.1.1.17). Catalysed by gluconolactonase: BBN53_13470.
  5,10-Methylenetetrahydrofolate <=> 5-Methyltetrahydrofolate. 5-Methyltetrahydrofolate + NAD+ <=> 5,10-Methylenetetrahydrofolate + NADH + H+ (R07168, EC 1.5.1.54). Catalysed by methylenetetrahydrofolate reductase (NADH): BBN53_19750.
  Phosphoenolpyruvate <=> 3-Phosphonopyruvate (R00661, EC 5.4.2.9). Catalysed by phosphoenolpyruvate phosphomutase: BBN53_11400.
  Thiamin monophosphate <=> Thiamine. Thiamin monophosphate + H2O <=> Thiamine + Orthophosphate (R02135, EC 3.1.3.100). Catalysed by ribosome biogenesis GTPase / thiamine phosphate phosphatase: BBN53_06785.
  UDP-N-acetyl-alpha-D-glucosamine <=> UDP-2-acetamido-4-dehydro-2,6-dideoxyglucose. UDP-N-acetyl-alpha-D-glucosamine <=> UDP-2-acetamido-4-dehydro-2,6-dideoxyglucose + H2O (R10266, EC 4.2.1.135). Catalysed by UDP-N-acetylglucosamine 4,6-dehydratase: BBN53_20185.
  2-trans,6-trans-Farnesal <=> Farnesoic acid. 2-trans,6-trans-Farnesal + NAD+ + H2O <=> Farnesoic acid + NADH + H+ (R08146, EC 1.2.1.3). Catalysed by aldehyde dehydrogenase (NAD+): BBN53_00255, BBN53_09670.
  3-Ureidopropionate <=> beta-Alanine. 3-Ureidopropionate + H2O <=> beta-Alanine + CO2 + Ammonia (R00905, EC 3.5.1.6). Catalysed by beta-ureidopropionase / N-carbamoyl-L-amino-acid hydrolase: BBN53_07220, BBN53_09965, BBN53_10345, BBN53_11270.
  (R)-3-Ureidoisobutyrate <=> (R)-3-Amino-2-methylpropanoate. (R)-3-Ureidoisobutyrate + H2O <=> (R)-3-Amino-2-methylpropanoate + CO2 + Ammonia (R04666, EC 3.5.1.6). Catalysed by beta-ureidopropionase / N-carbamoyl-L-amino-acid hydrolase: BBN53_07220, BBN53_09965, BBN53_10345, BBN53_11270.
  N-Formimino-L-glutamate <=> L-Glutamate. N-Formimino-L-glutamate + H2O <=> L-Glutamate + Formamide (R02285, EC 3.5.3.8). Catalysed by formiminoglutamase: BBN53_09230.
  N-Formimino-L-glutamate <=> N-Formyl-L-glutamate. N-Formimino-L-glutamate + H2O <=> N-Formyl-L-glutamate + Ammonia (R02286, EC 3.5.3.13). Catalysed by formimidoylglutamate deiminase: BBN53_03605.
  N-Formyl-L-glutamate <=> L-Glutamate. N-Formyl-L-glutamate + H2O <=> Formate + L-Glutamate (R00525, EC 3.5.1.68). Catalysed by N-formylglutamate deformylase: BBN53_18570.
  Urate <=> 5-Hydroxyisourate. Urate + NADH + H+ + Oxygen <=> 5-Hydroxyisourate + NAD+ + H2O (R09514, EC 1.14.13.113). Catalysed by FAD-dependent urate hydroxylase: BBN53_12175.
  5-Hydroxyisourate <=> 5-Hydroxy-2-oxo-4-ureido-2,5-dihydro-1H-imidazole-5-carboxylate. 5-Hydroxyisourate + H2O <=> 5-Hydroxy-2-oxo-4-ureido-2,5-dihydro-1H-imidazole-5-carboxylate (R06601, EC 3.5.2.17). Catalysed by 5-hydroxyisourate hydrolase: BBN53_11800.
  L-Threonine <=> 2-Oxobutanoate. L-Threonine <=> 2-Oxobutanoate + Ammonia (R00996, EC 4.3.1.19). Catalysed by threonine dehydratase: BBN53_01950, BBN53_10015, BBN53_16375.
  S-Adenosyl-L-homocysteine <=> S-Ribosyl-L-homocysteine. S-Adenosyl-L-homocysteine + H2O <=> S-Ribosyl-L-homocysteine + Adenine (R00194, EC 3.2.2.9). Catalysed by adenosylhomocysteine nucleosidase: BBN53_19690.
  7,8-Dihydroneopterin 3'-triphosphate <=> 6-Pyruvoyltetrahydropterin. 7,8-Dihydroneopterin 3'-triphosphate <=> 6-Pyruvoyltetrahydropterin + Triphosphate (R04286, EC 4.2.3.12). Catalysed by 6-pyruvoyltetrahydropterin/6-carboxytetrahydropterin synthase: BBN53_11195.
  L-Serine <=> O-Acetyl-L-serine. L-Serine + Acetyl-CoA <=> O-Acetyl-L-serine + CoA (R00586, EC 2.3.1.30). Catalysed by serine O-acetyltransferase: BBN53_15460.
  (2R)-3-Sulfolactate <=> 3-Sulfopyruvate. (2R)-3-Sulfolactate + NAD+ <=> 3-Sulfopyruvate + NADH + H+ (R07136, EC 1.1.1.37). Catalysed by malate dehydrogenase: BBN53_06255.
  L-Arginine <=> L-Ornithine + Urea. L-Arginine + H2O <=> L-Ornithine + Urea (R00551, EC 3.5.3.1). Catalysed by arginase: BBN53_18415.
  3-Oxopropanoate <=> Acetyl-CoA. 3-Oxopropanoate + CoA + NAD+ <=> Acetyl-CoA + CO2 + NADH + H+ (R00705, EC 1.2.1.18, 1.2.1.27). Catalysed by malonate-semialdehyde dehydrogenase (acetylating) / methylmalonate-semialdehyde dehydrogenase: BBN53_06050, BBN53_10605, BBN53_18230.
  3-Oxopropanoate <=> Acetyl-CoA. 3-Oxopropanoate + CoA + NADP+ <=> Acetyl-CoA + CO2 + NADPH + H+ (R00706, EC 1.2.1.18). Catalysed by malonate-semialdehyde dehydrogenase (acetylating) / methylmalonate-semialdehyde dehydrogenase: BBN53_06050, BBN53_10605, BBN53_18230.
  Reduced FMN <=> FMN. Reduced FMN + NAD+ <=> FMN + NADH + H+ (R05705, EC 1.5.1.39). Catalysed by FMN reductase [NAD(P)H]: BBN53_16450.
  Acetoacetate <=> (R)-3-Hydroxybutanoate. (R)-3-Hydroxybutanoate + NAD+ <=> Acetoacetate + NADH + H+ (R01361, EC 1.1.1.30). Catalysed by 3-hydroxybutyrate dehydrogenase: BBN53_16430.
  L-Serine <=> Pyruvate. L-Serine <=> Pyruvate + Ammonia (R00220, EC 4.3.1.17, 4.3.1.19). Catalysed by L-serine dehydratase: BBN53_05140; threonine dehydratase: BBN53_01950, BBN53_10015, BBN53_16375.
  3-Aminopropanal <=> beta-Alanine. 3-Aminopropanal + NAD+ + H2O <=> beta-Alanine + NADH + H+ (R00904, EC 1.2.1.3). Catalysed by aldehyde dehydrogenase (NAD+): BBN53_00255, BBN53_09670.
  CDP-4-dehydro-6-deoxy-D-glucose <=> CDP-4-dehydro-3,6-dideoxy-D-glucose. CDP-4-dehydro-3,6-dideoxy-D-glucose + NAD+ + H2O <=> CDP-4-dehydro-6-deoxy-D-glucose + NADH + H+ (R03391, EC 1.17.1.1). Catalysed by CDP-4-dehydro-6-deoxyglucose reductase, E3: BBN53_05250.
  CDP-4-dehydro-6-deoxy-D-glucose <=> CDP-4-dehydro-3,6-dideoxy-D-glucose. CDP-4-dehydro-3,6-dideoxy-D-glucose + NADP+ + H2O <=> CDP-4-dehydro-6-deoxy-D-glucose + NADPH + H+ (R03392, EC 1.17.1.1). Catalysed by CDP-4-dehydro-6-deoxyglucose reductase, E3: BBN53_05250.
  L-Histidine <=> Hercynine. L-Histidine + 3 S-Adenosyl-L-methionine + H+ <=> Hercynine + 3 S-Adenosyl-L-homocysteine (R01169, EC 2.1.1.44). Catalysed by L-histidine Nalpha-methyltransferase: BBN53_07640.
  GDP-4-dehydro-6-deoxy-D-mannose <=> GDP-4-amino-4,6-dideoxy-alpha-D-mannose. GDP-4-amino-4,6-dideoxy-alpha-D-mannose + 2-Oxoglutarate <=> GDP-4-dehydro-6-deoxy-D-mannose + L-Glutamate (R10460, EC 2.6.1.102). Catalysed by perosamine synthetase: BBN53_20285.
  1D-myo-Inositol 3-phosphate <=> myo-Inositol. 1D-myo-Inositol 3-phosphate + H2O <=> myo-Inositol + Orthophosphate (R01187, EC 3.1.3.25). Catalysed by myo-inositol-1(or 4)-monophosphatase: BBN53_03460, BBN53_15650.
  N4-Acetylaminobutanal <=> 4-Acetamidobutanoate. N4-Acetylaminobutanal + NAD+ + H2O <=> 4-Acetamidobutanoate + NADH + H+ (R05050, EC 1.2.1.3). Catalysed by aldehyde dehydrogenase (NAD+): BBN53_00255, BBN53_09670.
  gamma-Glutamyl-gamma-aminobutyraldehyde <=> 4-(L-gamma-Glutamylamino)butanoate. gamma-Glutamyl-gamma-aminobutyraldehyde + NAD+ + H2O <=> 4-(L-gamma-Glutamylamino)butanoate + NADH + H+ (R07417, EC 1.2.1.99). Catalysed by 4-(gamma-glutamylamino)butanal dehydrogenase: BBN53_07210, BBN53_10350.
  gamma-Glutamyl-gamma-aminobutyraldehyde <=> 4-(L-gamma-Glutamylamino)butanoate. gamma-Glutamyl-gamma-aminobutyraldehyde + NADP+ + H2O <=> 4-(L-gamma-Glutamylamino)butanoate + NADPH + H+ (R07418, EC 1.2.1.99). Catalysed by 4-(gamma-glutamylamino)butanal dehydrogenase: BBN53_07210, BBN53_10350.
  (S)-Malate <=> Pyruvate + CO2. (S)-Malate + NADP+ <=> Pyruvate + CO2 + NADPH + H+ (R00216, EC 1.1.1.40). Catalysed by malate dehydrogenase (oxaloacetate-decarboxylating)(NADP+): BBN53_06310, BBN53_14380, BBN53_20750.
  UDP-alpha-D-galactose <=> UDP-glucose. UDP-glucose <=> UDP-alpha-D-galactose (R00291, EC 5.1.3.2). Catalysed by UDP-glucose 4-epimerase: BBN53_20210, BBN53_20215, BBN53_20290.
  1-Acyl-sn-glycerol 3-phosphate <=> Phosphatidate. Phosphatidate + CoA <=> 1-Acyl-sn-glycerol 3-phosphate + Acyl-CoA (R02241, EC 2.3.1.51). Catalysed by 1-acyl-sn-glycerol-3-phosphate acyltransferase: BBN53_02460, BBN53_03915.
  2,5-Dioxopentanoate <=> 2-Oxoglutarate. 2,5-Dioxopentanoate + NADP+ + H2O <=> 2-Oxoglutarate + NADPH + H+ (R00264, EC 1.2.1.26, 1.2.1.3). Catalysed by aldehyde dehydrogenase (NAD+): BBN53_00255, BBN53_09670; 2,5-dioxopentanoate dehydrogenase: BBN53_13510.
